De Novo Triacylglycerol Biosynthesis TG(a-25:0/a-13:0/i-12:0) (SMP0039129, PW040033)

Organism: Homo sapiens
Category: Metabolic

Reactions and transport:
1. NADH + Dihydroxyacetone phosphate + Hydrogen Ion => NAD + Glycerol 3-phosphate; catalyst: Glycerol-3-phosphate dehydrogenase [NAD(+)], cytoplasmic (GPD1)
2. Anteisopentacosanoyl-CoA + Glycerol 3-phosphate => Coenzyme A + LPA(a-25:0/0:0); catalyst: Glycerol-3-phosphate acyltransferase 1, mitochondrial (GPAM)
3. LPA(a-25:0/0:0) + Anteisotridecanoyl-CoA => Coenzyme A + PA(a-25:0/a-13:0); catalyst: 1-acyl-sn-glycerol-3-phosphate acyltransferase alpha (AGPAT1)
4. PA(a-25:0/a-13:0) + Water => DG(a-25:0/a-13:0/0:0) + Phosphate; catalyst: Phosphatidate phosphatase LPIN1 (LPIN1)
5. Isododecanoyl-CoA + DG(a-25:0/a-13:0/0:0) => Coenzyme A + TG(a-25:0/a-13:0/i-12:0); catalyst: Diacylglycerol O-acyltransferase 1 (DGAT1)

Linked pathways:
Glycolysis via Dihydroxyacetone phosphate

Proteins:
Glycerol-3-phosphate acyltransferase 1, mitochondrial (GPAM, Q9HCL2); Glycerol-3-phosphate dehydrogenase [NAD(+)], cytoplasmic (GPD1, P21695); 1-acyl-sn-glycerol-3-phosphate acyltransferase alpha (AGPAT1, Q99943); Diacylglycerol O-acyltransferase 1 (DGAT1, O75907); Phosphatidate phosphatase LPIN1 (LPIN1, Q14693)

Metabolites:
Anteisopentacosanoyl-CoA; Anteisotridecanoyl-CoA; Coenzyme A; DG(a-25:0/a-13:0/0:0); Dihydroxyacetone phosphate; Glycerol 3-phosphate; Hydrogen Ion; Isododecanoyl-CoA; LPA(a-25:0/0:0); NAD; NADH; PA(a-25:0/a-13:0); Phosphate; TG(a-25:0/a-13:0/i-12:0); Water

Summary:
A triglyceride (TG, triacylglycerol, TAG, or triacylglyceride) is an ester derived from glycerol and three fatty acids. Triglycerides are the main constituents of body fat in humans and other animals, as well as vegetable fat. They are also present in the blood to enable the bidirectional transference of adipose fat and blood glucose from the liver, and are a major component of human skin oils. (Wikipedia) De novo biosynthesis of triglycerides is also known as the phosphatidic acid pathway, and it is mainly associated with the liver and adipose tissue. All membrane-localized enzymes are coloured dark green in the image. First, dihydroxyacetone phosphate (or glycerone phosphate) from glycolysis is used by the cytosolic enzyme glycerol-3-phosphate dehydrogenase [NAD(+)] to synthesize sn-glycerol 3-phosphate. Second, the mitochondrial outer membrane enzyme glycerol-3-phosphate acyltransferase esterifies an acyl-group to the sn-1 position of sn-glycerol 3-phosphate to form 1-acyl-sn-glycerol 3-phosphate (lysophosphatidic acid or LPA). The next three steps are localized to the endoplasmic reticulum membrane. The enzyme 1-acyl-sn-glycerol-3-phosphate acyltransferase converts LPA into phosphatidic acid (1,2-diacyl-sn-glycerol 3-phosphate) by esterifying an acyl-group to the sn-2 position of the glycerol backbone. Next, magnesium-dependent phosphatidate phosphatase catalyzes the conversion of phosphatidic acid into diacylglycerol. Last, the enzyme diacylglycerol O-acyltransferase synthesizes triacylglycerol from diacylglycerol and a fatty acyl-CoA.

References:
PMID 18238778, PMID 21873652, PMID 16214399, PMID 8944226, PMID 24549054, PMID 7772607, PMID 14702039, PMID 17974005